Transport, Endoplasmic Reticular in an organism or community that the file does not name
Subsystem of eciCHO3595_unblocked (LewisLabUCSD/iCHO3K), a genome-scale metabolic model of an organism or community that the file does not name. It holds 168 reactions and 35 genes.
The model file names no subsystems; reactions are grouped by the subsystem or pathway that their identifiers have in BiGG, VMH, KEGG or MetaCyc, so a group may be only a fragment of its pathway.

reaction | equation | compartment | EC | gene rule | PMID
11DOCRTSLtr: 11-deoxycortisol intracellular transport | 11-deoxycortisol [cytosol] <-> 11-deoxycortisol [endoplasmic reticulum] | several | - | - | -
11DOCRTSTRNtr: 11-deoxycorticosterone intracellular transport | 11-deoxycorticosterone [cytosol] <-> 11-deoxycorticosterone [endoplasmic reticulum] | several | - | - | -
5ADTSTSTERONEGLCtr: glucuronidated compound transport | 5alpha-dihydrotestosterone glucuronide [cytosol] <-> 5alpha-dihydrotestosterone glucuronide [endoplasmic reticulum] | several | - | - | -
5ADTSTSTERONEtr: 5 alpha dihydrotesterone intracellular transport | 17beta-hydroxy-5alpha-androstan-3-one [endoplasmic reticulum] <-> 17beta-hydroxy-5alpha-androstan-3-one [cytosol] | several | - | - | -
6HTSTSTERONEtr: hydroxylated testosterone transport | 6 beta hydroxy testosterone [cytosol] <-> 6 beta hydroxy testosterone [endoplasmic reticulum] | several | - | - | -
7DHCHSTEROLtr: cholesterol precursor intracellular transport | cholesta-5,7-dien-3beta-ol [endoplasmic reticulum] <-> cholesta-5,7-dien-3beta-ol [cytosol] | several | - | - | -
ACCOAtr: acetyl-coa transport | acetyl-coa [cytosol] <-> acetyl-coa [endoplasmic reticulum] | several | - | G_100756415 | -
AHCYStr: S-Adenosyl-L-homocysteine intracellular diffusion | s-adenosyl-l-homocysteine [cytosol] <-> s-adenosyl-l-homocysteine [endoplasmic reticulum] | several | - | - | -
AMETr: S-Adenosyl-L-methionine intracellular diffusion | s-adenosyl-l-methionine [cytosol] <-> s-adenosyl-l-methionine [endoplasmic reticulum] | several | - | - | -
ANDRSTRNGLCtr: glucuronidated compound transport (ER) | androsterone glucuronide [cytosol] <-> androsterone glucuronide [endoplasmic reticulum] | several | - | - | -
ANDRSTRNtr: androsterone intracellular transport | androsterone [endoplasmic reticulum] <-> androsterone [cytosol] | several | - | - | -
ARACHDtr: intracellular transport | arachidonic acid [cytosol] <-> arachidonic acid [endoplasmic reticulum] | several | - | - | -
r2507: Utilized transport | arachidonic acid [cytosol] + l-carnitine [endoplasmic reticulum] <-> arachidonic acid [endoplasmic reticulum] + l-carnitine [cytosol] | several | - | - | -
HMR_2817: HMR 2817 | l-carnitine [cytosol] + o-octadecanoyl-r-carnitine [endoplasmic reticulum] <-> l-carnitine [endoplasmic reticulum] + stearoylcarnitine [cytosol] | several | - | G_100755796 | -
HMR_2819: Carnitine O-Acetyltransferase | CoA + o-octadecanoyl-r-carnitine <-> l-carnitine + stearoyl-coa (n-c18:0coa) | endoplasmic reticulum | - | G_100762198 | -
HMR_2821: HMR 2821 | l-carnitine [cytosol] + l-oleoylcarnitine [endoplasmic reticulum] <-> l-carnitine [endoplasmic reticulum] + octadecenoyl carnitine [cytosol] | several | - | G_100755796 | -
HMR_2827: Carnitine O-Acetyltransferase | CoA + l-oleoylcarnitine <-> l-carnitine + octadecenoyl-coa (n-c18:1coa) | endoplasmic reticulum | - | G_100762198 | -
HMR_2851: HMR 2851 | l-carnitine [cytosol] + docosanoylcarnitine [endoplasmic reticulum] <-> l-carnitine [endoplasmic reticulum] + docosanoylcarnitine [cytosol] | several | - | G_100755796 | -
HMR_2852: Carnitine O-Acetyltransferase | CoA + docosanoylcarnitine <-> docosanoyl coenzyme a + l-carnitine | endoplasmic reticulum | - | G_100762198 | -
HMR_2857: HMR 2857 | l-carnitine [cytosol] + octadecatrienoylcarnitine [endoplasmic reticulum] <-> l-carnitine [endoplasmic reticulum] + octadecatrienoylcarnitine [cytosol] | several | - | G_100755796 | -
HMR_2859: Carnitine O-Acetyltransferase | CoA + octadecatrienoylcarnitine <-> l-carnitine + (9Z,12Z,15Z-Octadecatrienoyl) coenzyme A | endoplasmic reticulum | - | G_100762198 | -
HMR_2861: HMR 2861 | l-carnitine [endoplasmic reticulum] + stearidonyl carnitine [cytosol] <-> l-carnitine [cytosol] + 6z,9z,12z,15z-octadecatetraenoylcarnitine [endoplasmic reticulum] | several | - | G_100755796 | -
HMR_2865: HMR 2865 | l-carnitine [endoplasmic reticulum] + O-timnodonyl-L-carnitine [cytosol] <-> l-carnitine [cytosol] + O-timnodonyl-L-carnitine [endoplasmic reticulum] | several | - | G_100755796 | -
HMR_2884: HMR 2884 | l-carnitine [cytosol] + gamma-linolenoylcarnitine [endoplasmic reticulum] <-> l-carnitine [endoplasmic reticulum] + gamma-linolenyl carnitine [cytosol] | several | - | G_100755796 | -
HMR_2862: Carnitine O-Acetyltransferase | stearidonyl coenzyme a + l-carnitine <-> CoA + 6z,9z,12z,15z-octadecatetraenoylcarnitine | endoplasmic reticulum | - | G_100762198 | -
HMR_2866: Carnitine O-Acetyltransferase | timnodonyl coenzyme a + l-carnitine <-> CoA + O-timnodonyl-L-carnitine | endoplasmic reticulum | - | G_100762198 | -
HMR_2886: Carnitine O-Acetyltransferase | CoA + gamma-linolenoylcarnitine <-> l-carnitine + gamma-linolenoyl-coa | endoplasmic reticulum | - | G_100762198 | -
HMR_2888: HMR 2888 | l-carnitine [cytosol] + O-dihomo-gamma-linolenyl-L-carnitine [endoplasmic reticulum] <-> l-carnitine [endoplasmic reticulum] + O-dihomo-gamma-linolenyl-L-carnitine [cytosol] | several | - | G_100755796 | -
HMR_2890: Carnitine O-Acetyltransferase | CoA + O-dihomo-gamma-linolenyl-L-carnitine <-> dihomo-gamma-linolenyl coenzyme a + l-carnitine | endoplasmic reticulum | - | G_100762198 | -
r0002: Active transport | l-carnitine [cytosol] <-> l-carnitine [endoplasmic reticulum] | several | - | - | -
r0995: carnitine/acyl carnitine translocase, ER | l-carnitine [cytosol] + o acetylcarnitine c9h17no4 [endoplasmic reticulum] <-> o acetylcarnitine c9h17no4 [cytosol] + l-carnitine [endoplasmic reticulum] | several | - | G_100765000 | -
r1000: Facilitated diffusion | l-carnitine [cytosol] + Hexadecenoyl carnitine [endoplasmic reticulum] <-> Hexadecenoyl carnitine [cytosol] + l-carnitine [endoplasmic reticulum] | several | - | - | -
r1002: carnitine/acyl carnitine translocase, ER | l-carnitine [cytosol] + linoleyl carnitine [endoplasmic reticulum] <-> l-carnitine [endoplasmic reticulum] + linoleyl carnitine [cytosol] | several | - | - | -
r1004: carnitine/acyl carnitine translocase, ER | l-carnitine [cytosol] + Malonylcarnitine [endoplasmic reticulum] <-> l-carnitine [endoplasmic reticulum] + Malonylcarnitine [cytosol] | several | - | - | -
r2508: Utilized transport | hexadecanoate (n-c16:0) [cytosol] + l-carnitine [endoplasmic reticulum] <-> l-carnitine [cytosol] + hexadecanoate (n-c16:0) [endoplasmic reticulum] | several | - | - | -
r2509: Utilized transport | octadecenoate (n-c18:1) [cytosol] + l-carnitine [endoplasmic reticulum] <-> l-carnitine [cytosol] + octadecenoate (n-c18:1) [endoplasmic reticulum] | several | - | - | -
r2510: Utilized transport | l-carnitine [endoplasmic reticulum] + stearidonic acid c18:4, n-3 [cytosol] <-> stearidonic acid c18:4, n-3 [endoplasmic reticulum] + l-carnitine [cytosol] | several | - | - | -
r2511: Utilized transport | l-carnitine [endoplasmic reticulum] + Linoleic Acid [cytosol] <-> l-carnitine [cytosol] + Linoleic Acid [endoplasmic reticulum] | several | - | - | -
r2512: Utilized transport | l-carnitine [cytosol] + gamma-linolenic acid [endoplasmic reticulum] -> l-carnitine [endoplasmic reticulum] + gamma-linolenic acid [cytosol] | several | - | - | -
r2514: Utilized transport | hexadecenoate (n-c16:1) [cytosol] + l-carnitine [endoplasmic reticulum] <-> l-carnitine [cytosol] + hexadecenoate (n-c16:1) [endoplasmic reticulum] | several | - | - | -
r2513: Utilized transport | l-carnitine [cytosol] + alpha-linolenic acid, c18:3, n-3 [endoplasmic reticulum] -> l-carnitine [endoplasmic reticulum] + alpha-linolenic acid, c18:3, n-3 [cytosol] | several | - | - | -
r2515: Utilized transport | dihomo-gamma-linolenic acid (n-6) [endoplasmic reticulum] + l-carnitine [cytosol] -> dihomo-gamma-linolenic acid (n-6) [cytosol] + l-carnitine [endoplasmic reticulum] | several | - | - | -
OCDEAFABP1tc: Transport of octadecenoyl coA into the enterocytes | 2 octadecenoate (n-c18:1) [cytosol] <-> 2 octadecenoate (n-c18:1) [endoplasmic reticulum] | several | - | G_100769104 or G_100754164 or G_100761139 or G_100760812 or G_100762553 or G_100767370 or G_100752143 | -
HDCAter: palmitate ER export | hexadecanoate (n-c16:0) [endoplasmic reticulum] <-> hexadecanoate (n-c16:0) [cytosol] | several | - | - | -
r2538: Utilized transport | dihomo-gamma-linolenyl coenzyme a [cytosol] <-> dihomo-gamma-linolenyl coenzyme a [endoplasmic reticulum] | several | - | - | -
r2537: Utilized transport | gamma-linolenoyl-coa [cytosol] <-> gamma-linolenoyl-coa [endoplasmic reticulum] | several | - | - | -
Asn_X_Ser_Thrtr: Asn-X-Ser/Thr transport (from ER to lysosome) | protein-linked asparagine residue (n-glycosylation site) [endoplasmic reticulum] <-> protein-linked asparagine residue (n-glycosylation site) [lysosome] | several | - | - | -
ATP1ter: ADP/ATP transporter, endoplasmic reticulum | atp c10h12n5o13p3 [cytosol] + adp c10h12n5o10p2 [endoplasmic reticulum] <-> adp c10h12n5o10p2 [cytosol] + atp c10h12n5o13p3 [endoplasmic reticulum] | several | 2.7.4.6 | - | -
ATP2ter: AMP/ATP transporter, endoplasmic reticulum | atp c10h12n5o13p3 [cytosol] + amp c10h12n5o7p [endoplasmic reticulum] <-> amp c10h12n5o7p [cytosol] + atp c10h12n5o13p3 [endoplasmic reticulum] | several | - | - | -
BILDGLCURtr: glucuronidated compound transport | bilirubin beta-diglucuronide [cytosol] <-> bilirubin beta-diglucuronide [endoplasmic reticulum] | several | - | - | -
BILGLCURtr: glucuronidated compound transport | bilirubin monoglucuronide [cytosol] <-> bilirubin monoglucuronide [endoplasmic reticulum] | several | - | - | -
BILIRUBtr: lipid, flip-flop intracellular transport | bilirubin cytosol [cytosol] <-> bilirubin cytosol [endoplasmic reticulum] | several | - | - | -
r0960: Resistance-Nodulation-Cell Division (RND) TCDB:2.A.65.1.1 | bilirubin cytosol [cytosol] + sodium [cytosol] <-> bilirubin cytosol [endoplasmic reticulum] + sodium [endoplasmic reticulum] | several | - | G_100753849 | -
CAATPaser: Calcium ATPase, endoplasmic reticulum | atp c10h12n5o13p3 [cytosol] + h2o [cytosol] + 2 calcium [cytosol] -> phosphate [cytosol] + adp c10h12n5o10p2 [cytosol] + H+ [endoplasmic reticulum] + 2 calcium(2+) [endoplasmic reticulum] | several | - | G_100756356 | -
CBPter: carbamoyl phosphate transport, endoplasmic reticulum | diphosphate [cytosol] + phosphate [cytosol] + carbamoyl phosphate [cytosol] <-> carbamoyl phosphate [endoplasmic reticulum] + phosphate [endoplasmic reticulum] + diphosphate [endoplasmic reticulum] | several | - | - | -
CERT1rt: ceramide transport protein | n-acylsphingosine [cytosol] <-> n-acylsphingosine [endoplasmic reticulum] | several | - | G_100689038 | -
CERT2rt: ceramide transport protein | d-glucosyl-n-acylsphingosine [cytosol] <-> d-glucosyl-n-acylsphingosine [endoplasmic reticulum] | several | - | G_100689038 | -
CHOLtr: choline intracellular transport | choline c5h14no [endoplasmic reticulum] <-> choline c5h14no [cytosol] | several | - | - | -
CHSTEROLtrc: transport of cholesterol into the cytosol | chsterol c [endoplasmic reticulum] <-> chsterol c [cytosol] | several | - | G_100759029 | -
CO2ter: CO2 endoplasmic reticular transport via diffusion | co2 [cytosol] <-> co2 [endoplasmic reticulum] | several | - | - | -
COAtr: COA transporter, endoplasmic reticulum | CoA [cytosol] <-> CoA [endoplasmic reticulum] | several | - | - | -
CRTSLtr: cortisol intracellular transport | cortisole [cytosol] <-> crtsl c [endoplasmic reticulum] | several | - | - | -
DAG_HSter: diacylglycerol ER export | Diacylglycerol [endoplasmic reticulum] -> Diacylglycerol [cytosol] | several | - | - | -
DHEAtr: Dehydroepiandrosterone transport | dehydroepiandrosterone [endoplasmic reticulum] <-> dehydroepiandrosterone [cytosol] | several | - | - | -
EBASTINEOHtr: xenobiotic transport | hydroxylated ebastine [endoplasmic reticulum] <-> hydroxylated ebastine [cytosol] | several | - | G_100682536 | -
EBASTINEtr: xenobiotic transport | ebastine c [endoplasmic reticulum] <-> ebastine c [cytosol] | several | - | G_100682536 | -
ESTRADIOLGLCtr: glucuronidated compound transport | 17beta-estradiol 3-glucosiduronic acid [cytosol] <-> 17beta-estradiol 3-glucosiduronic acid [endoplasmic reticulum] | several | - | - | -
ESTRADIOLtr: estradiol intracellular transport | estradiol c [endoplasmic reticulum] <-> estradiol c [cytosol] | several | - | - | -
ESTRIOLGLCtr: glucuronidated compound transport | 16-glucuronide-estriol [cytosol] <-> 16-glucuronide-estriol [endoplasmic reticulum] | several | - | - | -
ESTRIOLtr: estriol intracellular transport | estriol c [endoplasmic reticulum] <-> estriol c [cytosol] | several | - | - | -
ESTRONEGLCtr: glucuronidated compound transport | estrone 3-glucosiduronic acid [cytosol] <-> estrone 3-glucosiduronic acid [endoplasmic reticulum] | several | - | - | -
ESTRONEtr: estrone intracellular transport | estrone cytosol [endoplasmic reticulum] <-> estrone cytosol [cytosol] | several | - | - | -
FADH2tru: FADH2 transporter, endoplasmic reticulum | FADH2 [cytosol] -> FADH2 [endoplasmic reticulum] | several | - | - | -
FADtru: FAD transporter, endoplasmic reticulum | FAD [endoplasmic reticulum] -> FAD [cytosol] | several | - | - | -
FORtr: FOR transporter, endoplasmic reticulum | formate [cytosol] <-> formate [endoplasmic reticulum] | several | - | - | -
FRDPtcr: transport of Farnesyl diphosphate into the endoplasmic reticulum | farnesyl diphosphate [cytosol] <-> farnesyl diphosphate [endoplasmic reticulum] | several | - | - | -
G6Pt6er: glucose 6-phosphate, inorganic phosphate antiport, endoplasmic reticular transport | phosphate [endoplasmic reticulum] + d-glucose 6-phosphate [cytosol] <-> phosphate [cytosol] + d-glucose 6-phosphate [endoplasmic reticulum] | several | - | G_100765147 or G_100758396 or G_100755431 | -
G6Pter: glucose 6-phosphate endoplasmic reticular transport via diffusion | d-glucose 6-phosphate [cytosol] <-> d-glucose 6-phosphate [endoplasmic reticulum] | several | - | G_100770346 or G_100758396 | -
GACPAILter: glucosaminyl-acylphosphatidylinositol ER flippase | glucosaminyl-acylphosphatidylinositol [cytosol] -> glucosaminyl-acylphosphatidylinositol [endoplasmic reticulum] | several | - | - | -
GLACter: D-glucurono-6,3-lactone transport, endoplasmic reticulum | d-glucurono-6,3-lactone [cytosol] <-> d-glucurono-6,3-lactone [endoplasmic reticulum] | several | - | - | -
GLCter: glucose transport, endoplasmic reticulum | d-glucose [cytosol] <-> d-glucose [endoplasmic reticulum] | several | - | - | -
GLCURter: glucuronate transport, endoplasmic reticulum | d-glucuronate [cytosol] -> d-glucuronate [endoplasmic reticulum] | several | - | - | -
GLUtr: intracellular transport | l-glutamate(1-) [cytosol] <-> l-glutamate(1-) [endoplasmic reticulum] | several | - | - | -
GTHRDtr: glutathione transport via diffusion | reduced glutathione [cytosol] <-> reduced glutathione [endoplasmic reticulum] | several | - | - | -
GULLACter: gulonolactone endoplasmic reticular transport | l-gulono-1,4-lactone [cytosol] -> l-gulono-1,4-lactone [endoplasmic reticulum] | several | - | - | -
GULNter: L-gulonate endoplasmic reticular export | l-gulonate [endoplasmic reticulum] -> l-gulonate [cytosol] | several | - | - | -
H2O2ter: Hydrogen peroxide transport, endoplasmic reticulum | hydrogen peroxide [cytosol] <-> hydrogen peroxide [endoplasmic reticulum] | several | - | - | -
H2Oter: H2O endoplasmic reticulum transport | h2o [cytosol] <-> h2o [endoplasmic reticulum] | several | - | G_100773918 or G_100768567 | -
HESTRATRIOLtr: hydroxylated estrogen derivative transport | 4,17 dihydroxy estradiol [cytosol] <-> 4,17 dihydroxy estradiol [endoplasmic reticulum] | several | - | - | -
HMR_1392: Prostaglandin-Endoperoxide Synthase | 2 H+ [cytosol] + prostaglandin g1 [cytosol] <-> h2o [endoplasmic reticulum] + prostaglandin h1 [cytosol] | several | - | G_100751220 or G_100770867 | -
HMR_1631: 7Alpha-Hydroxycholest-4-En-3-One 12Alpha-Hydroxylase | (25r)-3alpha,7alpha,12alpha-trihydroxy-5beta-cholestan-26-oyl coenzyme a [cytosol] <-> 3alpha,7alpha,12alpha-trihydroxy-5beta-cholestanoyl-coa [endoplasmic reticulum] | several | - | G_100770995 | -
Htr: H transporter, endoplasmic reticulum | H+ [cytosol] <-> H+ [endoplasmic reticulum] | several | - | - | -
LEUKTRA4tr: leukotriene intracellular transport | leukotriene a4 cytosol [cytosol] <-> leukotriene a4 cytosol [endoplasmic reticulum] | several | - | - | -
LEUKTRB4tr: leukotriene intracellular transport | 5,12-dihydroxy-6,8,10,14-eicosatetraenoic acid [cytosol] <-> leukotriene b4(1-) [endoplasmic reticulum] | several | - | - | -
LEUKTRD4tr: leukotriene intracellular transport | leukotriene d4 er [cytosol] <-> leukotriene d4 er [endoplasmic reticulum] | several | - | - | -
MANter: mannose efflux from endoplasmic reticulum | d-mannose [endoplasmic reticulum] -> d-mannose [cytosol] | several | - | - | -
NADHtru: NADH transporter, endoplasmic reticulum | NADH [cytosol] -> NADH [endoplasmic reticulum] | several | - | - | -
NADPHtru: NADPH transporter, endoplasmic reticulum | NADPH [cytosol] -> NADPH [endoplasmic reticulum] | several | - | - | -
NADPtru: NADP transporter, endoplasmic reticulum | NADP+ [endoplasmic reticulum] -> NADP+ [cytosol] | several | - | - | -
NADtru: NAD transporter, endoplasmic reticulum | NAD+ [endoplasmic reticulum] -> NAD+ [cytosol] | several | - | - | -
NH4tr: Ammonia Er Transport, Diffusion | ammonium [endoplasmic reticulum] <-> ammonium [cytosol] | several | - | - | -
O2ter: O2 transport, endoplasmic reticulum | o2 [cytosol] <-> o2 [endoplasmic reticulum] | several | - | - | -
PA_HSter: phosphatidate scramblase | phosphatidate(2-) [cytosol] <-> phosphatidate(2-) [endoplasmic reticulum] | several | - | - | -
PCHOL_HSter: phosphatidylcholine scramblase | phosphatidylcholine [cytosol] <-> phosphatidylcholine [endoplasmic reticulum] | several | - | - | -
PEHSFABPe: Transport of Lysophosphatidylethanolamine | 2 phosphatidylethanolamine [cytosol] <-> 2 phosphatidylethanolamine [endoplasmic reticulum] | several | - | G_100769104 | -
PIter: phosphate transport, endoplasmic reticulum | phosphate [endoplasmic reticulum] <-> phosphate [cytosol] | several | - | G_100758396 | -
PPItr: Diphosphate transporter, endoplasmic reticulum | diphosphate [cytosol] <-> diphosphate [endoplasmic reticulum] | several | - | - | -
PRGNLONEtr: pregnenolone intracellular transport | pregnenolone [cytosol] <-> pregnenolone [endoplasmic reticulum] | several | - | - | -
PROSTGI2tr: Prostaglandin I2 transport (ER) | prostaglandin i2 [cytosol] <-> prostaglandin i2 [endoplasmic reticulum] | several | - | - | -
PS_HSter: phosphatidylserine scramblase | phosphatidylserine [cytosol] <-> phosphatidylserine [endoplasmic reticulum] | several | - | - | -
RETNGLCt2r: retinoyl glucuronide efflux (13-cis) from ER | 13-cis-Retinoyl-beta-glucuronide [endoplasmic reticulum] -> 13-cis-Retinoyl-beta-glucuronide [cytosol] | several | - | - | -
RETNGLCt2: retinoyl glucuronide efflux (13-cis) | 13-cis-Retinoyl-beta-glucuronide [cytosol] -> 13-cis-Retinoyl-beta-glucuronide [extracellular space] | several | - | - | -
RETNGLCtr: retinoyl glucuronide efflux from ER | Retinoyl beta-glucuronide [endoplasmic reticulum] -> Retinoyl beta-glucuronide [cytosol] | several | - | - | -
RETNtr: retinoic acid transport in ER | retinoate [cytosol] -> retinoate [endoplasmic reticulum] | several | - | - | -
RETNtr2: retinoic acid transport in ER (13-cis) | 13-cis-retinoate [cytosol] -> 13-cis-retinoate [endoplasmic reticulum] | several | - | - | -
Rtotalter: Fatty Acid Intracellular Transport | rtotal c [cytosol] <-> r total [endoplasmic reticulum] | several | - | - | -
SPHGNtr: sphinganine intracellular transport | sphinganine c18h40no2 [endoplasmic reticulum] <-> sphinganine c18h40no2 [cytosol] | several | - | - | -
SPHINGStr: sphingosine intracellular transport | sphingosine cytosol [cytosol] <-> sphingosine cytosol [endoplasmic reticulum] | several | - | - | -
SPHS1Ptr: sphingosine-1-phosphate transport | sphingosine 1-phosphate [cytosol] <-> sphingosine 1-phosphate [endoplasmic reticulum] | several | - | G_100766250 or G_100758091 or G_113836784 | -
TSTSTERONEGLCtr: glucuronidated compound transport | testosterone 3-glucosiduronic acid [cytosol] <-> testosterone 3-glucosiduronic acid [endoplasmic reticulum] | several | - | - | -
TSTSTERONEtr: testosterone intracellular transport | tststerone c [endoplasmic reticulum] <-> tststerone c [cytosol] | several | - | - | -
TXA2tr: thromboxane A2 intracellular transport | thromboxane a2 [cytosol] <-> thromboxane a2 [endoplasmic reticulum] | several | - | - | -
WHARACHDtr: Transport of W-Hydroxyl Arachidonic Acid, Intracellular | h2o [endoplasmic reticulum] + atp c10h12n5o13p3 [endoplasmic reticulum] + w-hydroxyl arachidonic acid [endoplasmic reticulum] -> H+ [endoplasmic reticulum] + adp c10h12n5o10p2 [endoplasmic reticulum] + phosphate [endoplasmic reticulum] + w-hydroxyl arachidonic acid [cytosol] | several | - | - | -
WHTSTSTERONEtr: w hydroxy testosterone transport | w hydroxy testosterone; 19-hydroxytestosterone [cytosol] <-> w hydroxy testosterone; 19-hydroxytestosterone [endoplasmic reticulum] | several | - | - | -
XOLDIOLONEt: lipid, flip-flop intracellular transport | 7alpha,12alpha-dihydroxycholest-4-en-3-one [cytosol] <-> 7alpha,12alpha-dihydroxycholest-4-en-3-one [endoplasmic reticulum] | several | - | - | -
XOLTRI24tc: 24 trihydroxy cholesterol transport | 7-alpha,24(s)-dihydroxycholesterol [endoplasmic reticulum] <-> 7-alpha,24(s)-dihydroxycholesterol [cytosol] | several | - | - | -
XOLTRI25tc: 25 trihydroxy cholesterol transport | 7-alpha,25-dihydroxycholesterol [endoplasmic reticulum] <-> 7-alpha,25-dihydroxycholesterol [cytosol] | several | - | - | -
XOLTRI27tc: 27 trihydroxy cholesterol transport | 7-alpha,27-dihydroxycholesterol [endoplasmic reticulum] <-> 7-alpha,27-dihydroxycholesterol [cytosol] | several | - | - | -
r0826: Transport reaction | myo-inositol [cytosol] -> myo-inositol [endoplasmic reticulum] | several | - | - | -
r0840: Free diffusion | alpha-d-ribose 5-phosphate [cytosol] <-> alpha-d-ribose 5-phosphate [endoplasmic reticulum] | several | - | - | -
r0841: Free diffusion | d-ribulose 5-phosphate(2-) [cytosol] <-> d-ribulose 5-phosphate(2-) [endoplasmic reticulum] | several | - | - | -
r0842: Postulated transport reaction | udpglucose [cytosol] <-> udpglucose [endoplasmic reticulum] | several | - | - | -
UDPGLCter: UDP-Glc endoplasmic reticulum transport via CMP antiport | udpglucose [cytosol] + ump c9h11n2o9p [endoplasmic reticulum] <-> ump c9h11n2o9p [cytosol] + udpglucose [endoplasmic reticulum] | several | - | - | -
UDPGLCAter: UDPGlcA endoplasmic reticulum transport via UMP antiport | ump c9h11n2o9p [cytosol] + udp-d-glucuronate [endoplasmic reticulum] <-> udp-d-glucuronate [cytosol] + ump c9h11n2o9p [endoplasmic reticulum] | several | - | G_100751278 | -
r2519: Utilized transport | udp-d-glucuronate [cytosol] <-> udp-d-glucuronate [endoplasmic reticulum] | several | - | - | -
HMR_6385: HMR 6385 | udpgalactose [cytosol] + ump c9h11n2o9p [endoplasmic reticulum] -> ump c9h11n2o9p [cytosol] + udpgalactose [endoplasmic reticulum] | several | - | G_100689031 | -
UDPXYLter: UDP-Xyl endoplasmic reticular transport via CMP antiport | ump c9h11n2o9p [endoplasmic reticulum] + udp-d-xylose [cytosol] <-> ump c9h11n2o9p [cytosol] + udp-d-xylose [endoplasmic reticulum] | several | - | - | -
UGALNACter: UDP-GalNAc endoplasmic reticulum transport via CMP antiport | ump c9h11n2o9p [endoplasmic reticulum] + udp-n-acetyl-d-galactosamine [cytosol] <-> ump c9h11n2o9p [cytosol] + udp-n-acetyl-d-galactosamine(2-) [endoplasmic reticulum] | several | - | G_100751278 | -
UMPtr: UMP transport (ER) | ump c9h11n2o9p [cytosol] <-> ump c9h11n2o9p [endoplasmic reticulum] | several | - | - | -
r0845: Drug/Metabolite Transporter (DMT) TCDB:2.A.7.12.7 | udp-n-acetyl-d-glucosamine [cytosol] + ump c9h11n2o9p [endoplasmic reticulum] -> udp-n-acetyl-d-glucosamine [endoplasmic reticulum] + ump c9h11n2o9p [cytosol] | several | - | G_100689394 | -
r0908: Postulated transport reaction | n-acetyl-d-glucosamine [cytosol] <-> n-acetyl-d-glucosamine [endoplasmic reticulum] | several | - | - | -
r0931: Transport reaction | arachidonic acid [lysosome] -> arachidonic acid [endoplasmic reticulum] | several | - | - | -
r0968: N-acetyl-D-mannosamine postulated transport reaction | n-acetyl-d-mannosamine [endoplasmic reticulum] -> n-acetyl-d-mannosamine [extracellular space] | several | - | - | -
r0970: Active transport | cholate c [cytosol] <-> cholate c [endoplasmic reticulum] | several | - | - | -
r0983: solute carrier family 27 (fatty acid transporter), member 5 TCDB:4.C.1.1.5 TCDB:4.C.1.1.8 | stearidonic acid c18:4, n-3 [lysosome] -> stearidonic acid c18:4, n-3 [endoplasmic reticulum] | several | - | G_100765567 | -
r0989: choloyl-CoA postulated transport reaction, ER | choloyl-coa(4-) [endoplasmic reticulum] <-> choloyl-coa(4-) [cytosol] | several | - | - | -
r0994: Facilitated diffusion | chenodeoxycholate [cytosol] <-> chenodeoxycholate [endoplasmic reticulum] | several | - | - | -
r1010: Postulated transport reaction | n-[(r)-pantothenoyl]-l-cysteinate [cytosol] <-> n-[(r)-pantothenoyl]-l-cysteinate [mitochondrion] | several | - | - | -
r1011: Transport reaction | 3alpha,7alpha-dihydroxy-5beta-cholestanate [cytosol] -> 3alpha,7alpha-dihydroxy-5beta-cholestanate [endoplasmic reticulum] | several | - | - | -
r1013: Transport reaction | 3alpha,7alpha,12alpha-trihydroxy-5beta-cholestanoate [cytosol] -> 3alpha,7alpha,12alpha-trihydroxy-5beta-cholestanoate [endoplasmic reticulum] | several | - | - | -
r1018: Transport reaction | chenodeoxycholoyl coenzyme a [endoplasmic reticulum] <-> chenodeoxycholoyl coenzyme a [cytosol] | several | - | - | -
r1303: Vesicular transport | hexadecenoate (n-c16:1) [lysosome] -> hexadecenoate (n-c16:1) [endoplasmic reticulum] | several | - | - | -
r1318: Transport reaction | linoleic coenzyme a [cytosol] <-> linoleic coenzyme a [endoplasmic reticulum] | several | - | - | -
r2505: ATP-binding Cassette (ABC) TCDB:3.A.1.208.8 | atp c10h12n5o13p3 [cytosol] + h2o [cytosol] + Taurolithocholic acid 3-sulfate [cytosol] -> H+ [cytosol] + phosphate [cytosol] + adp c10h12n5o10p2 [cytosol] + Taurolithocholic acid 3-sulfate [extracellular space] | several | - | G_100689208 | -
r2506: Utilized transport | phosphate [cytosol] + sodium [cytosol] <-> phosphate [endoplasmic reticulum] + sodium [endoplasmic reticulum] | several | - | - | -
r2521: Utilized transport | diphosphate [cytosol] + phosphate [endoplasmic reticulum] <-> phosphate [cytosol] + diphosphate [endoplasmic reticulum] | several | - | - | -
EANDRSTRNtr: Transport of 16Alpha-Hydroxydehydroepiandrosterone, Endoplasmatic Reticulum | atp c10h12n5o13p3 [cytosol] + h2o [cytosol] + 16alpha-hydroxydehydroepiandrosterone [endoplasmic reticulum] -> H+ [cytosol] + phosphate [cytosol] + adp c10h12n5o10p2 [cytosol] + 16alpha-hydroxydehydroepiandrosterone [cytosol] | several | - | G_100769171 | -
PHCRMter: Phytoceramide Transport, Endoplasmatic Reticulum | phytoceramide [cytosol] -> phytoceramide [endoplasmic reticulum] | several | - | G_100750781 | -
DHCRMter: Dihydroceramide Transport, Endoplasmatic Reticulum | dihydroceramide [cytosol] -> dihydroceramide [endoplasmic reticulum] | several | - | - | -
CORTSNti: Intracellular Transport of Cortisone | cortisone [endoplasmic reticulum] <-> cortisone [cytosol] | several | - | - | -
HMR_9627: HMR 9627 | galactosyl glucosyl ceramide [endoplasmic reticulum] <-> galactosyl glucosyl ceramide [cytosol] | several | - | - | -
HMR_9628: HMR 9628 | glutathione disulfide (oxidized glutathione) [endoplasmic reticulum] <-> oxidized glutathione [cytosol] | several | - | - | -
PHSPHINGStr: Phytosphingosine Transport, from Er to Cytosol (Flippase?) | phytosphingosine [endoplasmic reticulum] -> phytosphingosine [cytosol] | several | - | - | -
HMR_0966: HMR 0966 | 5(s)-hete [cytosol] -> 5(s)-hete [endoplasmic reticulum] | several | - | - | -
AHANDROSTANtr: Transport of 3Alpha-Hydroxy-5Beta-Androstan-17-One, Endoplasmatic Reticulum | atp c10h12n5o13p3 [cytosol] + h2o [cytosol] + 3alpha-hydroxy-5beta-androstan-17-one [endoplasmic reticulum] -> H+ [cytosol] + phosphate [cytosol] + adp c10h12n5o10p2 [cytosol] + 3alpha-hydroxy-5beta-androstan-17-one [cytosol] | several | - | - | -
HMR_9177: Transport of 3alpha-Hydroxy-5beta-androstan-17-one | 3alpha-hydroxy-5beta-androstan-17-one [cytosol] <-> 3alpha-hydroxy-5beta-androstan-17-one [endoplasmic reticulum] | several | - | - | -
XOL7AONEtr: lipid, flip-flop intracellular transport | 7alpha-hydroxycholest-4-en-3-one [cytosol] <-> 7alpha-hydroxycholest-4-en-3-one [endoplasmic reticulum] | several | - | - | -
r1024: Active transport | h2o [endoplasmic reticulum] + atp c10h12n5o13p3 [endoplasmic reticulum] + 7alpha-hydroxycholest-4-en-3-one [endoplasmic reticulum] -> H+ [endoplasmic reticulum] + adp c10h12n5o10p2 [endoplasmic reticulum] + phosphate [endoplasmic reticulum] + 7alpha-hydroxycholest-4-en-3-one [cytosol] | several | - | - | -

Genes: G_100756415, G_100756356, G_100689038, G_100759029, G_100682536, G_100765147, G_100758396, G_100755431, G_100770346, G_100773918, G_100768567, G_100751220, G_100770867, G_100770995, G_100755796, G_100762198, G_100689031, G_100769104, G_100766250, G_100758091, G_113836784, G_100751278, G_100689394, G_100753849, G_100765567, G_100765000, G_100689208, G_100769171, G_100750781, G_100754164, G_100761139, G_100760812, G_100762553, G_100767370, G_100752143